L-lysine biosynthesis II in an organism or community that the file does not name
Subsystem of filtered-Reactions.tbl (DriesClose/Validation-PaRMMoSaHN), a genome-scale metabolic model of an organism or community that the file does not name. It holds 8 reactions and 10 genes.

reaction | equation | compartment | EC | gene rule | PMID
rxn01643_c0: L-Aspartate-4-semialdehyde:NADP+ oxidoreductase (phosphorylating) | Phosphate + NADP + L-Aspartate4-semialdehyde <-> H+ + NADPH + 4-Phospho-L-aspartate | cytosol | 1.2.1.11 | BCPNCO_00135 or BCPNCO_03090 | -
rxn01644_c0: L-Aspartate-4-semialdehyde hydro-lyase (adding pyruvate and cyclizing) | Pyruvate + L-Aspartate4-semialdehyde -> H2O + H+ + (2S,4S)-4-Hydroxy-2,3,4,5-tetrahydrodipicolinate | cytosol | 4.3.3.7, 4.2.1.52 | BCPNCO_12175 or BCPNCO_18405 | -
rxn02928_c0: 2,3,4,5-Tetrahydrodipicolinate:NAD+ oxidoreductase | H+ + NADH + (2S,4S)-4-Hydroxy-2,3,4,5-tetrahydrodipicolinate -> H2O + NAD + tetrahydrodipicolinate | cytosol | 1.17.1.8, 1.3.1.26 | BCPNCO_12180 | -
rxn02929_c0: 2,3,4,5-Tetrahydrodipicolinate:NADP+ oxidoreductase | H+ + NADPH + (2S,4S)-4-Hydroxy-2,3,4,5-tetrahydrodipicolinate -> H2O + NADP + tetrahydrodipicolinate | cytosol | 1.17.1.8, 1.3.1.26 | BCPNCO_12180 | -
rxn01972_c0: N6-Acetyl-LL-2,6-diaminoheptanedioate amidohydrolase | H2O + N-acetyl-LL-2,6-diaminopimelate -> Acetate + LL-2,6-Diaminopimelate | cytosol | 3.5.1.47, 3.1.1.62 | BCPNCO_04865 or BCPNCO_05360 | -
rxn01974_c0: LL-2,6-Diaminoheptanedioate 2-epimerase | LL-2,6-Diaminopimelate <-> meso-2,6-Diaminopimelate | cytosol | 5.1.1.7 | BCPNCO_13450 | -
rxn00313_c0: meso-2,6-diaminoheptanedioate carboxy-lyase (L-lysine-forming) | H+ + meso-2,6-Diaminopimelate -> CO2 + L-Lysine | cytosol | 4.1.1.20 | BCPNCO_03280 | -
rxn03030_c0: Acetyl-CoA:L-2,3,4,5-tetrahydrodipicolinate N2-acetyltransferase | CoA + L-2-Acetamido-6-oxopimelate -> H2O + Acetyl-CoA + tetrahydrodipicolinate | cytosol | 2.3.1.89 | BCPNCO_12190 | -

Genes: BCPNCO_03280, BCPNCO_00135, BCPNCO_03090, BCPNCO_12175, BCPNCO_18405, BCPNCO_04865, BCPNCO_05360, BCPNCO_13450, BCPNCO_12180, BCPNCO_12190